One subsystem of CD196HemeSink (qBioTurin/EpiCell_CDifficile), a genome-scale metabolic model of Clostridioides difficile CD196: 11 reactions and 24 genes.

1. Alanine glyoxylate aminotransferase (irreversible), EC 2.6.1.44
   L-alanine + glyoxylate -> Glycine + pyruvate  (cytosol)
   Genes: 645462.11.peg.915

2. L-alanine dehydrogenase, EC 1.4.1.1
   NAD+ + H2O + L-alanine -> H+ + NADH + pyruvate + Ammonium  (cytosol)

3. alanine racemase, EC 5.1.1.1
   L-alanine <-> D-alanine  (cytosol)
   Genes: 645462.11.peg.1642 or 645462.11.peg.3465

4. D-alanine--D-alanine ligase (EC 6.3.2.4)
   ATP + 2 D-alanine -> H+ + phosphate + ADP + D-Alanyl-D-alanine  (cytosol)
   Genes: 645462.11.peg.1640 or 645462.11.peg.1336

5. argininosuccinate lyase, EC 4.3.2.1
   N(omega)-(L-Arginino)succinate <-> Fumarate + L-argininium(1+)  (cytosol)
   Genes: 645462.11.peg.1256 or 645462.11.peg.2496

6. argininosuccinate synthase, reversible
   ATP + L-aspartate(1-) + L-citrulline <-> H+ + AMP + Diphosphate + N(omega)-(L-Arginino)succinate  (cytosol)
   Genes: 645462.11.peg.1813

7. asparagine synthase (glutamine-hydrolysing), EC 6.3.5.4
   H2O + ATP + L-glutamine + L-aspartate(1-) -> H+ + L-glutamate(1-) + AMP + Diphosphate + L-asparagine  (cytosol)
   Genes: 645462.11.peg.1646 or 645462.11.peg.391

8. L-Asparagine amidohydrolase Alanine and aspartate metabolism / Cyanoamino acid metabolism / Nitrogen metabolism EC:3.5.1.1 EC:3.5.1.38
   H2O + L-asparagine -> Ammonium + L-aspartate(1-)  (cytosol)
   Genes: 645462.11.peg.2513

9. asparagine synthetase, EC 6.3.1.1, 6.3.5.4
   ATP + Ammonium + L-aspartate(1-) -> H+ + AMP + Diphosphate + L-asparagine  (cytosol)
   Genes: 645462.11.peg.2692

10. L-aspartase, EC 4.3.1.1
   L-aspartate(1-) -> Ammonium + Fumarate  (cytosol)
   Genes: 645462.11.peg.1244 or 645462.11.peg.2037

11. aspartate transaminase, EC 2.6.1.1
   2-Oxoglutarate + L-aspartate(1-) <-> L-glutamate(1-) + Oxaloacetate  (cytosol)
   Genes: 645462.11.peg.121 or 645462.11.peg.1261 or 645462.11.peg.1335 or 645462.11.peg.2240 or 645462.11.peg.2365 or 645462.11.peg.2479 or 645462.11.peg.2834 or 645462.11.peg.3354 or 645462.11.peg.3424 or 645462.11.peg.998

Genes: 645462.11.peg.915, 645462.11.peg.1640, 645462.11.peg.1336, 645462.11.peg.1642, 645462.11.peg.3465, 645462.11.peg.1256, 645462.11.peg.2496, 645462.11.peg.1813, 645462.11.peg.1646, 645462.11.peg.391, 645462.11.peg.2692, 645462.11.peg.1244, 645462.11.peg.2037, 645462.11.peg.121, 645462.11.peg.1261, 645462.11.peg.1335, 645462.11.peg.2240, 645462.11.peg.2365, 645462.11.peg.2479, 645462.11.peg.2834, 645462.11.peg.3354, 645462.11.peg.3424, 645462.11.peg.998, 645462.11.peg.2513

Subsystem: Alanine and aspartate metabolism